# Sulfur cycle - Alteromonas sp. I4
KEGG pathway alto01320
Organism: Alteromonas sp. I4 (Prokaryotes > Bacteria > other Gammaproteobacteria > Alteromonas)
Projected from a reference pathway through KEGG orthologs, so not all of it need apply to this organism.
Only part of this genome's gene assignments is listed here.
Class: Pathway map

Sulfur is one of the six most common chemical elements CHNOPS that constitute living organisms. This map shows a biogeochemical cycle of sulfur compounds and how different microorganisms are responsible for chemical transformations under different environments including atmospheric, hydrospheric and lithospheric environments. Details of chemical reactions and responsible enzymes are shown in map00920 for Sulfur metabolism. Here chemical transformations are represented by KEGG modules, including sulfur reduction from elemental sulfur to hydrogen sulfide by sulfur-reducing bacteria and archaea, sulfide oxidation from hydrogen sulfide to elemental sulfur by sulfur-oxidizing phototrophs, sulfur oxidataion from thiosulfate to sulfate by sulfur-oxidizing chemotrophs, dissimilatory sulfate reduction by sulfate-reducing bacteria and archaea, and assimilatory sulfate reduction by both prokaryotes and eukaryotes excluding animals.

Assimilatory sulfate reduction, sulfate => H2S (module M00176, complete in this genome)
1. Sulfate => Adenylyl sulfate. ATP + Sulfate <=> Diphosphate + Adenylyl sulfate (R00529, EC 2.7.7.4). Catalysed by sulfate adenylyltransferase subunit 2: cysD (AltI4_28450).
2. Adenylyl sulfate => 3'-Phosphoadenylyl sulfate. ATP + Adenylyl sulfate <=> ADP + 3'-Phosphoadenylyl sulfate (R00509, EC 2.7.1.25). Catalysed by adenylylsulfate kinase: cysC (AltI4_28460).
3. 3'-Phosphoadenylyl sulfate => Sulfite. Thioredoxin + 3'-Phosphoadenylyl sulfate <=> Thioredoxin disulfide + Sulfite + Adenosine 3',5'-bisphosphate (R02021, EC 1.8.4.8). Catalysed by phosphoadenosine phosphosulfate reductase: cysH (AltI4_06090).
4. Sulfite => Hydrogen sulfide. Hydrogen sulfide + 3 NADP+ + 3 H2O <=> Sulfite + 3 NADPH + 3 H+ (R00858, EC 1.8.1.2). Catalysed by sulfite reductase (NADPH) flavoprotein alpha-component: cysJ (AltI4_06070); sulfite reductase (NADPH) hemoprotein beta-component: cysI (AltI4_06080).

Further reactions
- Hydrogen sulfide => L-Cysteine. O-Acetyl-L-serine + Hydrogen sulfide <=> L-Cysteine + Acetate (R00897, EC 2.5.1.47). Catalysed by cysteine synthase: cysK_1 (AltI4_23230), cysK_2 (AltI4_35880).

Modules complete in this genome
- Cysteine biosynthesis, serine => cysteine (M00021)
- Assimilatory sulfate reduction, sulfate => H2S (M00176)
